Citrate cycle (TCA cycle) in an organism or community that the file does not name
Subsystem of allOutput (diCenzo-GC/S_meliloti_pSymA_swapping), a genome-scale metabolic model of an organism or community that the file does not name. It holds 11 reactions and 9 genes.
The model file names no subsystems; reactions are grouped by the subsystem or pathway that their identifiers have in BiGG, VMH, KEGG or MetaCyc, so a group may be only a fragment of its pathway.

1. Isocitrate:NADP+ oxidoreductase (decarboxylating) (rxn01387_c0), EC 1.1.1.42
   NADP + Isocitrate ⇌ H+ + NADPH + Oxalosuccinate  (cytosol)
   Genes: Annotated_BL225C.CDS.8678

2. Oxalosuccinate:NADP+ oxidoreductase (decarboxylating) (rxn00199_c0), EC 1.1.1.42, 4.1.1.-
   H+ + Oxalosuccinate → CO2 + 2-Oxoglutarate  (cytosol)
   Genes: Annotated_BL225C.CDS.8678

3. 2-Oxoglutarate:Thiamin diphosphate 2-oxidoreductase(decarboxylating (rxn00441_c0), EC 1.2.4.2
   H+ + 2-Oxoglutarate + TPP → CO2 + 3-Carboxy-1-hydroxypropyl-ThPP  (cytosol)
   Genes: Annotated_BL225C.CDS.10014

4. 3-Carboxy-1-hydroxypropyl-ThPP:lipoamde (rxn02376_c0), EC 1.2.4.2
   Lipoamide + 3-Carboxy-1-hydroxypropyl-ThPP ⇌ TPP + S-Succinyldihydrolipoamide  (cytosol)
   Genes: Annotated_BL225C.CDS.10014

5. succinyl-CoA:enzyme N6-(dihydrolipoyl)lysine S-succinyltransferase (rxn01872_c0), EC 2.3.1.61
   Succinyl-CoA + Dihydrolipoamide ⇌ CoA + S-Succinyldihydrolipoamide  (cytosol)
   Genes: Annotated_BL225C.CDS.10013

6. (S)-malate:NAD+ oxidoreductase (rxn00248_c0), EC 1.1.1.299, 1.1.1.37
   NAD + L-Malate ⇌ H+ + NADH + Oxaloacetate  (cytosol)
   Genes: Annotated_BL225C.CDS.10017

7. Citrate oxaloacetate-lyase ((pro-3S)-CH2COO- -> acetyl-CoA) (rxn00256_c0), EC 2.3.3.1, 2.3.3.16, 2.3.3.3
   Acetyl-CoA + H2O + Oxaloacetate → H+ + CoA + Citrate  (cytosol)
   Genes: Annotated_BL225C.CDS.8281

8. citrate hydro-lyase (rxn00974_c0), EC 4.2.1.3, 4.2.1.4
   Citrate ⇌ H2O + cis-Aconitate  (cytosol)
   Genes: unknown gene and Annotated_BL225C.CDS.10136

9. isocitrate hydro-lyase (rxn01388_c0), EC 4.2.1.3
   Isocitrate ⇌ H2O + cis-Aconitate  (cytosol)
   Genes: unknown gene and Annotated_BL225C.CDS.10136

10. (S)-Malate hydro-lyase (rxn00799_c0), EC 4.2.1.2
   L-Malate ⇌ Fumarate + H2O  (cytosol)
   Genes: Annotated_BL225C.CDS.8744

11. Succinate:CoA ligase (ADP-forming) (rxn00285_c0), EC 6.2.1.5
   ATP + CoA + Succinate ⇌ ADP + Phosphate + Succinyl-CoA  (cytosol)
   Genes: Annotated_BL225C.CDS.10016 and Annotated_BL225C.CDS.10015